Propanoate metabolism in Eubacterium rectale M104/1
Subsystem of AGORA 1.03 Eubacterium rectale M104/1, a genome-scale metabolic model of Eubacterium rectale M104/1. It holds 3 reactions and 3 genes.

1. 2-Oxobutanoate formate lyase, EC 2.3.1, 2.3.1.54
   2-Oxobutanoate + Coenzyme A -> Formate + Propanoyl-CoA  (cytosol)
   Genes: 657317.3.peg.3202

2. Phosphate acetyltransferase, EC 2.3.1.222, 2.3.1.8
   hydrogenphosphate + Propanoyl-CoA -> Coenzyme A + Propanoyl phosphate  (cytosol)
   Genes: 657317.3.peg.2312

3. Propionate kinase, EC 2.7.2.15
   ADP + Propanoyl phosphate <-> ATP + propionate  (cytosol)
   Genes: 657317.3.peg.2262